bin_010 (David-Lee86/min-com-choc): flavin biosynthesis I (bacteria and plants)
Organism: an organism or community that the file does not name
9 reactions and 5 genes.

1. 3,4-Dihydroxy-2-butanone 4-phosphate synthase (DIOHBUTANONEPSYN-RXN)
   D-ribulose 5-phosphate => H+ + formate + 1-deoxy-L-glycero-tetrulose 4-phosphate  (cytosol)
   Genes: bin_010_contig5_36286_37536_-

2. 6,7-Dimethyl-8-(1-D-ribityl)lumazine:6,7-dimethyl-8-(1-D-ribityl) (LUMAZINESYN-RXN)
   5-amino-6-(D-ribitylamino)uracil + 1-deoxy-L-glycero-tetrulose 4-phosphate => H+ + 6,7-dimethyl-8-(1-D-ribityl)lumazine + phosphate + 2 H2O  (cytosol)
   Genes: bin_010_contig5_35756_35989_-

3. 6,7-Dimethyl-8-(1-D-ribityl)lumazine:6,7-dimethyl-8-(1-D-ribityl) (RIBOFLAVIN-SYN-RXN)
   H+ + 2 6,7-dimethyl-8-(1-D-ribityl)lumazine => 5-amino-6-(D-ribitylamino)uracil + riboflavin  (cytosol)
   Genes: bin_010_contig5_37610_37846_-

4. ATP:riboflavin 5'-phosphotransferase (RIBOFLAVINKIN-RXN)
   ATP + riboflavin => FMN + ADP + H+  (cytosol)
   Genes: bin_010_contig13_223953_224231_+

5. ATP:FMN adenylyltransferase (FADSYN-RXN)
   FMN + ATP + H+ <=> FAD + diphosphate  (cytosol)
   Genes: bin_010_contig13_223953_224231_+

6. GTP 7,8-8,9-dihydrolase (pyrophosphate-forming) (GTP-CYCLOHYDRO-II-RXN)
   4 H2O + GTP => 3 H+ + 2 phosphate + 2,5-diamino-6-(5-phospho-D-ribosylamino)pyrimidin-4(3H)-one + formate  (cytosol)
   Genes: bin_010_contig5_36286_37536_-

7. 2,5-Diamino-6-hydroxy-4-(5-phosphoribosylamino)-pyrimidine (RIBOFLAVINSYNDEAM-RXN)
   H+ + H2O + 2,5-diamino-6-(5-phospho-D-ribosylamino)pyrimidin-4(3H)-one => 5-amino-6-(5-phospho-D-ribosylamino)uracil + ammonium  (cytosol)
   Genes: bin_010_contig5_38169_39242_-

8. 5-amino-6-(5-phosphoribitylamino)uracil:NADP+ 1'-oxidoreductase (RIBOFLAVINSYNREDUC-RXN)
   5-amino-6-(5-phospho-D-ribosylamino)uracil + NADPH + H+ => 5-amino-6-(5-phospho-D-ribitylamino)uracil + NADP+  (cytosol)
   Genes: bin_010_contig5_38169_39242_-

9. pyrimidine phosphatase (RIBOPHOSPHAT-RXN)
   5-amino-6-(5-phospho-D-ribitylamino)uracil + H2O => 5-amino-6-(D-ribitylamino)uracil + phosphate  (cytosol)